Cardiolipin Biosynthesis CL(12:0/15:1(9Z)/16:0/27:0) (SMP0006287, PW007085)

Organism: Saccharomyces cerevisiae
Category: Metabolite Pathway / Metabolic

Summary
The biosynthesis of cardiolipin (CL) begins in the endoplasmic reticulum. Glycerone phosphate interacts with an NADPH resulting in the release of NADP and glycerol 3-phosphate. Glycerol 3-phosphate reacts with glycerol-3-phosphate O-acyltransferase resulting in the release of 1-acyl-sn-glycerol 3-phosphate (lysophosphatidic acid or LysoPA). The resulting compound reacts with an acyl-CoA via lysophosphatidate acyltransferase, resulting in the release of a phosphatidic acid (PA or 1,2-diacyl-sn-glycerol 3-phosphate). Phosphatidic acid is transported to the mitochondrial outer membrane. Once in, it gets transported into the mitochondrial inner membrane. The phosphatidic acid reacts with cytidine triphosphate through a phosphatidate cytidyltransferase resulting in the release of a CDP-diacylglycerol (CDP-DG). The resulting compound reacts with a glycerol 3-phosphate through a CDP-diacylglycerol-glycerol-3-phosphate 3-phosphatidyltransferase resulting in the release of cytidine monophosphate and phosphatidylglycerophosphate (PGP). PGP reacts with phosphatidylglycerophosphatase GEP4 resulting in the release of phosphatidylglycerol (PG). PG reacts with a CDP-DG through a cardiolipin synthase resulting in the release of CL and cytidine monophosphate. Cardiolipin remodelling begins with the removal of an acyl chain to form 1-monolysocardiolipin (1-MLCL) via the lipase Cld1p. This is followed by the enzyme Taz1p transferring an acyl chain from a phospholipid (e.g. phosphatidylcholine) to reform cardiolipin.

Reactions
1. Hydrogen Ion + Glycerone phosphate + NADPH => NADP + Glycerol 3-phosphate
2. (2E)-Hexadecenoyl-CoA + Glycerol 3-phosphate => Coenzyme A + 1-palmitoylglycerol 3-phosphate; enzyme: Glycerol-3-phosphate O-acyltransferase (GPT2, SCT1)
3. Palmityl-CoA + 1-palmitoylglycerol 3-phosphate => Coenzyme A + PA(12:0/15:1(9Z)); enzyme: oleoyl-CoA: lysophosphatidate acyltransferase (LOA1, ALE1, TGL4, SLC1, TGL5)
4. Transport: PA(12:0/15:1(9Z)) [Mitochondrial Outer Membrane] => PA(12:0/15:1(9Z)) [Inner Membrane]; transporter: Ups1/Mdm35p heterodimer (UPS1, MDM35)
5. Transport: PA(12:0/15:1(9Z)) [Endoplasmic Reticulum] => PA(12:0/15:1(9Z)) [Mitochondrial Outer Membrane]; transporter: ERMES COMPLEX (MMM1, MDM12, MDM10, MDM34)
6. Cytidine triphosphate + Hydrogen Ion + PA(12:0/15:1(9Z)) => CDP-DG(12:0/15:1(9Z)) + Pyrophosphate; enzyme: Phosphatidate cytidylyltransferase (CDS1, TAM41); EC 2.7.7.41
7. CDP-DG(12:0/15:1(9Z)) + Glycerol 3-phosphate => Cytidine monophosphate + PGP(16:0/16:0) + Hydrogen Ion; enzyme: CDP-diacylglycerol--glycerol-3-phosphate 3-phosphatidyltransferase (PGS1); EC 2.7.8.5
8. Water + PGP(16:0/16:0) => PG(16:0/16:0) + Phosphate; enzyme: Phosphatidylglycerophosphatase GEP4, mitochondrial (GEP4); EC 3.1.3.27
9. PG(16:0/16:0) + CDP-DG(16:0/27:0) => Cytidine monophosphate + CL(12:0/15:1(9Z)/16:0/27:0) + Hydrogen Ion; enzyme: Cardiolipin synthase (CMP-forming) (CRD1); EC 2.7.8.41
10. CL(12:0/15:1(9Z)/16:0/27:0) => CL(12:0/15:1(9Z)/16:0/27:0) (the change is not specified)
11. CL(12:0/15:1(9Z)/16:0/27:0) => 1-MLCL(0:0/12:0/15:1(9Z)/16:0); enzyme: lipase Cldp1 (CENPK1137D_3078)
12. 1-MLCL(0:0/12:0/15:1(9Z)/16:0) => 2-MLCL(12:0/15:1(9Z)/16:0/0:0)
13. 2-MLCL(12:0/15:1(9Z)/16:0/0:0) => 2-MLCL(12:0/15:1(9Z)/16:0/0:0) (the change is not specified)
14. 2-MLCL(12:0/15:1(9Z)/16:0/0:0) => CL(12:0/15:1(9Z)/16:0/27:0); enzyme: transacylase Taz1p (CENPK1137D_1833)

Proteins
Glycerol-3-phosphate O-acyltransferase 2 (GPT2, P36148); Glycerol-3-phosphate O-acyltransferase 1 (SCT1, P32784); acyl-CoA:lyso-phospholipid acyltransferase (ALE1, Q08548); Probable 1-acyl-sn-glycerol-3-phosphate acyltransferase (SLC1, P33333); Lipase 4 (TGL4, P36165); Lysophosphatidic acid:oleoyl-CoA acyltransferase 1 (LOA1, Q06508); Lipase 5 (TGL5, Q12043); CDP-diacylglycerol--glycerol-3-phosphate 3-phosphatidyltransferase (PGS1, P25578); Phosphatidate cytidylyltransferase, mitochondrial (TAM41, P53230); Phosphatidylglycerophosphatase GEP4, mitochondrial (GEP4, P38812); Protein UPS1, mitochondrial (UPS1, Q05776); Mitochondrial distribution and morphology protein 34 (MDM34, P53083); Phosphatidate cytidylyltransferase (CDS1, P38221); Mitochondrial distribution and morphology protein 35 (MDM35, O60200); Maintenance of mitochondrial morphology protein 1 (MMM1, P41800); Mitochondrial distribution and morphology protein 10 (MDM10, P18409); Mitochondrial distribution and morphology protein 12 (MDM12, Q92328); Cardiolipin synthase (CMP-forming) (CRD1, Q07560); lipase Cldp1 (CENPK1137D_3078, N1P9W4); transacylase Taz1p (CENPK1137D_1833, N1NWI7)

Metabolites
(2E)-Hexadecenoyl-CoA; 1-MLCL(0:0/12:0/15:1(9Z)/16:0); 1-palmitoylglycerol 3-phosphate; 2-MLCL(12:0/15:1(9Z)/16:0/0:0); CDP-DG(12:0/15:1(9Z)); CDP-DG(16:0/27:0); CL(12:0/15:1(9Z)/16:0/27:0); Coenzyme A; Cytidine monophosphate; Cytidine triphosphate; Glycerol 3-phosphate; Glycerone phosphate; Hydrogen Ion; NADP; NADPH; PA(12:0/15:1(9Z)); PG(16:0/16:0); PGP(16:0/16:0); Palmityl-CoA; Phosphate; Pyrophosphate; Water

References
PMID 8196651, PMID 7961476, PMID 15210723, PMID 7476212, PMID 8789261, PMID 9169874, PMID 11544256, PMID 8196765, PMID 24374639, PMID 7608137, PMID 1332308, PMID 8972579, PMID 8203164